Phosphatidylethanolamine Biosynthesis PE(18:2(9Z,12Z)/16:1(9Z)) (SMP0150567, PW152236)

Organism: Bos taurus
Category: Metabolite Pathway / Metabolic
Propagated by homology from SMP0015291

Summary:
Phosphatidylethanolamines (PE) are a class of phospholipids that incorporate a phosphoric acid headgroup into a diacylglycerol backbone. They are the second most abundant phospholipid in eukaryotic cell membranes, and contrary to phosphatidylcholine, it is concentrated with phosphatidylserine in the cell membrane's inner leaflet. In Homo sapiens, there exist two phosphatidylethanolamine biosynthesis pathways. In the visualization, all enzymes that are dark green in colour are membrane-localized. The first pathway synthesizes phosphatidylethanolamine from ethanolamine via the Kennedy pathway. First, the cytosol-localized enzyme choline/ethanolamine kinase catalyzes the conversion of choline into phosphocholine. Second, choline-phosphate cytidylyltransferase, localized to the endoplasmic reticulum membrane, catalyzes the conversion of phosphocholine to CDP-choline. Last, choline/ethanolaminephosphotransferase catalyzes phosphatidylcholine biosynthesis from CDP-choline. It requires either magnesium or manganese ions as cofactors. Phosphatidylethanolamine is also synthesized from phosphatidylserine at the mitochondrial inner membrane by phosphatidylserine decarboxylase. Phosphatidylserine, itself, is synthesized using a base-exchange reaction with phosphatidylcholine. This reaction is catalyzed by phosphatidylserine synthase which is located in the endoplasmic reticulum membrane.

Reactions among these elements:
1. Ethanolamine + Adenosine triphosphate => O-Phosphoethanolamine + Adenosine diphosphate + Hydrogen Ion; catalyst: Choline/ethanolamine kinase
2. Cytidine triphosphate + O-Phosphoethanolamine => Pyrophosphate + CDP-ethanolamine; catalyst: Ethanolamine-phosphate cytidylyltransferase (PCYT2)
3. CDP-ethanolamine + DG(18:2(9Z,12Z)/16:1(9Z)/0:0) => Cytidine monophosphate + PE(18:2(9Z,12Z)/16:1(9Z)); catalyst: Choline/ethanolaminephosphotransferase
4. PC(18:2(9Z,12Z)/16:1(9Z)) + L-Serine => Choline + PS(18:2(9Z,12Z)/16:1(9Z)); catalyst: Phosphatidylserine synthase
5. PS(18:2(9Z,12Z)/16:1(9Z)) => PE(18:2(9Z,12Z)/16:1(9Z)) + Carbon dioxide; catalyst: Phosphatidylserine decarboxylase

Proteins:
Ethanolamine-phosphate cytidylyltransferase (PCYT2, Q5EA75)

Metabolites:
Adenosine diphosphate; Adenosine triphosphate; Carbon dioxide; CDP-ethanolamine; Choline; Cytidine monophosphate; Cytidine triphosphate; DG(18:2(9Z,12Z)/16:1(9Z)/0:0); Ethanolamine; Hydrogen Ion; L-Serine; O-Phosphoethanolamine; PC(18:2(9Z,12Z)/16:1(9Z)); PE(18:2(9Z,12Z)/16:1(9Z)); Phosphatidylcholine; PS(18:2(9Z,12Z)/16:1(9Z)); Pyrophosphate

References:
PMID 19393038, PMID 16305752, PMID 6859873